Pathway: Carbon metabolism - Bacillus rugosus
KEGG pathway bry01200
Organism: Bacillus rugosus (Prokaryotes > Bacteria > Bacilli > Bacillus)
Projected from a reference pathway through KEGG orthologs, so not all of it need apply to this organism.
Class: Pathway map

Carbon metabolism is the most basic aspect of life. This map presents an overall view of central carbon metabolism, where the number of carbons is shown for each compound denoted by a circle, excluding a cofactor (CoA, CoM, THF, or THMPT) that is replaced by an asterisk. The map contains carbon utilization pathways of glycolysis (map00010), pentose phosphate pathway (map00030), and citrate cycle (map00020), and six known carbon fixation pathways (map00710 and map00720) as well as some pathways of methane metabolism (map00680). The six carbon fixation pathways are: (1) reductive pentose phosphate cycle (Calvin cycle) in plants and cyanobacteria that perform oxygenic photosynthesis, (2) reductive citrate cycle in photosynthetic green sulfur bacteria and some chemolithoautotrophs, (3) 3-hydroxypropionate bi-cycle in photosynthetic green nonsulfur bacteria, two variants of 4-hydroxybutyrate pathways in Crenarchaeota called (4) hydroxypropionate-hydroxybutyrate cycle and (5) dicarboxylate-hydroxybutyrate cycle, and (6) reductive acetyl-CoA pathway in methanogenic bacteria.

Pentose phosphate pathway (Pentose phosphate cycle) (module M00004, complete in this genome)
1) beta-D-Glucose 6-phosphate => D-Glucono-1,5-lactone 6-phosphate. beta-D-Glucose 6-phosphate + NADP+ <=> D-Glucono-1,5-lactone 6-phosphate + NADPH + H+ (R02736, EC 1.1.1.363, 1.1.1.49). Catalysed by glucose-6-phosphate 1-dehydrogenase: zwf (M0696_11820). Alternatively: beta-D-Glucose 6-phosphate + NAD+ <=> D-Glucono-1,5-lactone 6-phosphate + NADH + H+ (R10907, EC 1.1.1.363). Catalysed by glucose-6-phosphate 1-dehydrogenase: zwf.
2) D-Glucono-1,5-lactone 6-phosphate => 6-Phospho-D-gluconate. D-Glucono-1,5-lactone 6-phosphate + H2O <=> 6-Phospho-D-gluconate (R02035, EC 3.1.1.31). Catalysed by 6-phosphogluconolactonase: pgl (M0696_07125).
3) 6-Phospho-D-gluconate => D-Ribulose 5-phosphate. 6-Phospho-D-gluconate + NADP+ <=> D-Ribulose 5-phosphate + CO2 + NADPH + H+ (R01528, EC 1.1.1.44). Catalysed by 6-phosphogluconate dehydrogenase: gndA (M0696_11825), gnd (M0696_12785), gnd (M0696_20405). Alternatively: 6-Phospho-D-gluconate + NAD+ <=> D-Ribulose 5-phosphate + CO2 + NADH + H+ (R10221, EC 1.1.1.343). Catalysed by 6-phosphogluconate dehydrogenase: gndA, gnd.
4) D-Ribulose 5-phosphate <=> D-Xylulose 5-phosphate (R01529, EC 5.1.3.1). Catalysed by ribulose-phosphate 3-epimerase: rpe (M0696_08575).
5) From the product of step 3: D-Ribulose 5-phosphate <=> D-Ribose 5-phosphate. D-Ribose 5-phosphate <=> D-Ribulose 5-phosphate (R01056, EC 5.3.1.6). Catalysed by ribose 5-phosphate isomerase B: rpiB (M0696_18770).
6) D-Ribose 5-phosphate + D-Xylulose 5-phosphate <=> Sedoheptulose 7-phosphate + D-Glyceraldehyde 3-phosphate. Sedoheptulose 7-phosphate + D-Glyceraldehyde 3-phosphate <=> D-Ribose 5-phosphate + D-Xylulose 5-phosphate (R01641, EC 2.2.1.1). Catalysed by transketolase: tkt (M0696_09675).
7) Sedoheptulose 7-phosphate + D-Glyceraldehyde 3-phosphate <=> D-Erythrose 4-phosphate + D-Fructose 6-phosphate (R08575, EC 2.2.1.2). Catalysed by transaldolase: fsa (M0696_18870).
8) D-Erythrose 4-phosphate + D-Xylulose 5-phosphate <=> D-Fructose 6-phosphate + D-Glyceraldehyde 3-phosphate. D-Fructose 6-phosphate + D-Glyceraldehyde 3-phosphate <=> D-Erythrose 4-phosphate + D-Xylulose 5-phosphate (R01067, EC 2.2.1.1). Catalysed by transketolase: tkt.
9) D-Fructose 6-phosphate <=> alpha-D-Glucose 6-phosphate. alpha-D-Glucose 6-phosphate <=> D-Fructose 6-phosphate (R13199, EC 5.3.1.9). Catalysed by glucose-6-phosphate isomerase: M0696_15785.
10) alpha-D-Glucose 6-phosphate <=> beta-D-Glucose 6-phosphate (R02739, EC 5.3.1.9). Catalysed by glucose-6-phosphate isomerase: M0696_15785.

Glycolysis (Embden-Meyerhof pathway), glucose => pyruvate (module M00001, complete in this genome)
1) alpha-D-Glucose => alpha-D-Glucose 6-phosphate. ATP + alpha-D-Glucose <=> ADP + alpha-D-Glucose 6-phosphate (R01786, EC 2.7.1.2). Catalysed by glucokinase: glcK (M0696_12335).
2) alpha-D-Glucose 6-phosphate <=> D-Fructose 6-phosphate. Reaction R13199 (M0696_15785), as in step 9 of module M00004.
3) D-Fructose 6-phosphate => D-Fructose 1,6-bisphosphate. ATP + D-Fructose 6-phosphate <=> ADP + D-Fructose 1,6-bisphosphate (R00756, EC 2.7.1.11). Catalysed by 6-phosphofructokinase 1: pfkA (M0696_14620).
4) D-Fructose 1,6-bisphosphate <=> Glycerone phosphate + D-Glyceraldehyde 3-phosphate (R01068, EC 4.1.2.13). Catalysed by fructose-bisphosphate aldolase, class II: M0696_18875.
5) Glycerone phosphate <=> D-Glyceraldehyde 3-phosphate. D-Glyceraldehyde 3-phosphate <=> Glycerone phosphate (R01015, EC 5.3.1.1). Catalysed by triosephosphate isomerase (TIM): tpiA (M0696_17085).
6) D-Glyceraldehyde 3-phosphate <=> 3-Phospho-D-glyceroyl phosphate. D-Glyceraldehyde 3-phosphate + Orthophosphate + NAD+ <=> 3-Phospho-D-glyceroyl phosphate + NADH + H+ (R01061, EC 1.2.1.12, 1.2.1.59). Catalysed by glyceraldehyde 3-phosphate dehydrogenase (phosphorylating): gap (M0696_17095); glyceraldehyde-3-phosphate dehydrogenase (NAD(P)+) (phosphorylating): M0696_14535. Alternatively: D-Glyceraldehyde 3-phosphate + Orthophosphate + NADP+ <=> 3-Phospho-D-glyceroyl phosphate + NADPH + H+ (R01063, EC 1.2.1.59). Catalysed by glyceraldehyde-3-phosphate dehydrogenase (NAD(P)+) (phosphorylating): M0696_14535.
7) 3-Phospho-D-glyceroyl phosphate <=> 3-Phospho-D-glycerate. ATP + 3-Phospho-D-glycerate <=> ADP + 3-Phospho-D-glyceroyl phosphate (R01512, EC 2.7.2.3). Catalysed by phosphoglycerate kinase: M0696_17090.
8) 3-Phospho-D-glycerate <=> 2-Phospho-D-glycerate. 2-Phospho-D-glycerate <=> 3-Phospho-D-glycerate (R01518, EC 5.4.2.12). Catalysed by 2,3-bisphosphoglycerate-independent phosphoglycerate mutase: gpmI (M0696_17080).
9) 2-Phospho-D-glycerate <=> Phosphoenolpyruvate. 2-Phospho-D-glycerate <=> Phosphoenolpyruvate + H2O (R00658, EC 4.2.1.11). Catalysed by enolase 1/2/3: eno (M0696_17075).
10) Phosphoenolpyruvate => Pyruvate. ATP + Pyruvate <=> ADP + Phosphoenolpyruvate (R00200, EC 2.7.1.40). Catalysed by pyruvate kinase: pyk (M0696_14615).

Citrate cycle (TCA cycle, Krebs cycle) (module M00009, complete in this genome)
1) Acetyl-CoA + Oxaloacetate <=> Citrate. Citrate + CoA <=> Acetyl-CoA + H2O + Oxaloacetate (R00351, EC 2.3.3.1, 2.3.3.5). Catalysed by citrate synthase: citA (M0696_05330), mmgD (M0696_11970), citZ (M0696_14595).
2) Citrate => Isocitrate. Citrate <=> cis-Aconitate + H2O (R01325, EC 4.2.1.3). Catalysed by aconitate hydratase: acnA (M0696_09730). Then: Isocitrate <=> cis-Aconitate + H2O (R01900, EC 4.2.1.3). Catalysed by aconitate hydratase: acnA. Alternatively: Citrate <=> Isocitrate (R01324, EC 4.2.1.3). Catalysed by aconitate hydratase: acnA.
3) Isocitrate => 2-Oxoglutarate. Isocitrate + NADP+ <=> Oxalosuccinate + NADPH + H+ (R01899, EC 1.1.1.42). Catalysed by isocitrate dehydrogenase: icd (M0696_14590). Then: Oxalosuccinate <=> 2-Oxoglutarate + CO2 (R00268, EC 1.1.1.42). Catalysed by isocitrate dehydrogenase: icd. Alternatively: Isocitrate + NADP+ <=> 2-Oxoglutarate + CO2 + NADPH + H+ (R00267, EC 1.1.1.42). Catalysed by isocitrate dehydrogenase: icd.
4) 2-Oxoglutarate + Enzyme N6-(lipoyl)lysine => [Dihydrolipoyllysine-residue succinyltransferase] S-succinyldihydrolipoyllysine. 2-Oxoglutarate + Thiamin diphosphate <=> 3-Carboxy-1-hydroxypropyl-ThPP + CO2 (R00621, EC 1.2.4.2). Catalysed by 2-oxoglutarate dehydrogenase E1 component: sucA (M0696_10415). Then: 3-Carboxy-1-hydroxypropyl-ThPP + Enzyme N6-(lipoyl)lysine <=> [Dihydrolipoyllysine-residue succinyltransferase] S-succinyldihydrolipoyllysine + Thiamin diphosphate (R03316, EC 1.2.4.2). Catalysed by 2-oxoglutarate dehydrogenase E1 component: sucA. Alternatively: 2-Oxoglutarate + Enzyme N6-(lipoyl)lysine <=> [Dihydrolipoyllysine-residue succinyltransferase] S-succinyldihydrolipoyllysine + CO2 (R01700, EC 1.2.4.2). Catalysed by 2-oxoglutarate dehydrogenase E1 component: sucA.
5) [Dihydrolipoyllysine-residue succinyltransferase] S-succinyldihydrolipoyllysine => Succinyl-CoA + Enzyme N6-(dihydrolipoyl)lysine. Succinyl-CoA + Enzyme N6-(dihydrolipoyl)lysine <=> CoA + [Dihydrolipoyllysine-residue succinyltransferase] S-succinyldihydrolipoyllysine (R02570, EC 2.3.1.61). Catalysed by 2-oxoglutarate dehydrogenase E2 component (dihydrolipoamide succinyltransferase): odhB (M0696_10410).
6) Enzyme N6-(dihydrolipoyl)lysine => Enzyme N6-(lipoyl)lysine. Enzyme N6-(dihydrolipoyl)lysine + NAD+ <=> Enzyme N6-(lipoyl)lysine + NADH + H+ (R07618, EC 1.8.1.4). Catalysed by dihydrolipoyl dehydrogenase: acoL (M0696_04570), lpdA (M0696_07975), lpdA (M0696_11930).
7) Succinyl-CoA <=> Succinate. ATP + Succinate + CoA <=> ADP + Orthophosphate + Succinyl-CoA (R00405, EC 6.2.1.5). Catalysed by succinyl-CoA synthetase alpha subunit: sucD (M0696_08730); succinyl-CoA synthetase beta subunit: sucC (M0696_08725).
8) Succinate <=> Fumarate. Quinone + Succinate <=> Hydroquinone + Fumarate (R02164, EC 1.3.5.1). Catalysed by succinate dehydrogenase flavoprotein subunit: sdhA (M0696_14245); succinate dehydrogenase iron-sulfur subunit: sdhB (M0696_14240); succinate dehydrogenase cytochrome b subunit: sdhC (M0696_14250).
9) Fumarate <=> (S)-Malate. (S)-Malate <=> Fumarate + H2O (R01082, EC 4.2.1.2). Catalysed by fumarate hydratase, class II: fumC (M0696_16645).
10) (S)-Malate <=> Oxaloacetate. (S)-Malate + NAD+ <=> Oxaloacetate + NADH + H+ (R00342, EC 1.1.1.37). Catalysed by malate dehydrogenase: mdh (M0696_14585).

Methylcitrate cycle (module M00982, complete in this genome)
1) Oxaloacetate + Propanoyl-CoA <=> 2-Methylcitrate. 2-Methylcitrate + CoA <=> Propanoyl-CoA + Oxaloacetate + H2O (R00931, EC 2.3.3.5). Catalysed by 2-methylcitrate synthase: citZ.
2) 2-Methylcitrate => 2-Methyl-trans-aconitate. Reaction R11263. No gene is listed for this step.
3) 2-Methyl-trans-aconitate => (Z)-But-2-ene-1,2,3-tricarboxylate. Reaction R11264. No gene is listed for this step.
- Alternative to steps 2-3: 2-Methylcitrate => (Z)-But-2-ene-1,2,3-tricarboxylate. 2-Methylcitrate <=> (Z)-But-2-ene-1,2,3-tricarboxylate + H2O (R04424, EC 4.2.1.79). Catalysed by 2-methylcitrate dehydratase: M0696_11965.
4) (Z)-But-2-ene-1,2,3-tricarboxylate <=> (2S,3R)-3-Hydroxybutane-1,2,3-tricarboxylate. (2S,3R)-3-Hydroxybutane-1,2,3-tricarboxylate <=> (Z)-But-2-ene-1,2,3-tricarboxylate + H2O (R04425, EC 4.2.1.99). Catalysed by aconitate hydratase A / 2-methylisocitrate dehydratase: acnA.
5) (2S,3R)-3-Hydroxybutane-1,2,3-tricarboxylate <=> Succinate. (2S,3R)-3-Hydroxybutane-1,2,3-tricarboxylate <=> Pyruvate + Succinate (R00409, EC 4.1.3.30). Catalysed by methylisocitrate lyase: prpB (M0696_11960).
6) Succinate <=> Fumarate. Reaction R02164 (sdhA, sdhB, sdhC), as in step 8 of module M00009.
7) Fumarate <=> (S)-Malate. Reaction R01082 (fumC), as in step 9 of module M00009.
8) (S)-Malate <=> Oxaloacetate. Reaction R00342 (mdh), as in step 10 of module M00009.

Formaldehyde assimilation, ribulose monophosphate pathway (module M00345, complete in this genome)
1) D-Ribulose 5-phosphate + Formaldehyde <=> D-arabino-Hex-3-ulose 6-phosphate (R05338, EC 4.1.2.43). Catalysed by 3-hexulose-6-phosphate synthase: hxlA (M0696_02000).
2) D-arabino-Hex-3-ulose 6-phosphate <=> D-Fructose 6-phosphate (R05339, EC 5.3.1.27). Catalysed by 6-phospho-3-hexuloisomerase: hxlB (M0696_01995).
3) D-Fructose 6-phosphate => D-Fructose 1,6-bisphosphate. Reaction R00756 (pfkA), as in step 3 of module M00001.
4) D-Fructose 1,6-bisphosphate <=> D-Glyceraldehyde 3-phosphate. Reaction R01068 (M0696_18875), as in step 4 of module M00001.

Glycine cleavage system (module M00621, complete in this genome)
1) Glycine + Lipoylprotein <=> [Protein]-S8-aminomethyldihydrolipoyllysine + CO2 (R03425, EC 1.4.4.2). Catalysed by glycine cleavage system P protein (glycine dehydrogenase) subunit 1: gcvPA (M0696_12180); glycine cleavage system P protein (glycine dehydrogenase) subunit 2: gcvPB (M0696_12175).
2) [Protein]-S8-aminomethyldihydrolipoyllysine + Tetrahydrofolate <=> Dihydrolipoylprotein + 5,10-Methylenetetrahydrofolate + Ammonia (R04125, EC 2.1.2.10). Catalysed by glycine cleavage system T protein (aminomethyltransferase): gcvT (M0696_12185).
3) Dihydrolipoylprotein => Lipoylprotein. Dihydrolipoylprotein + NAD+ <=> Lipoylprotein + NADH + H+ (R03815, EC 1.8.1.4). Catalysed by dihydrolipoyl dehydrogenase: acoL, lpdA.
4) From the substrate of step 2: Glycine + Tetrahydrofolate => Ammonia + 5,10-Methylenetetrahydrofolate. Glycine + Tetrahydrofolate + NAD+ <=> 5,10-Methylenetetrahydrofolate + Ammonia + CO2 + NADH + H+ (R01221, EC 1.4.1.27). Catalysed by glycine cleavage system P protein (glycine dehydrogenase) subunit 1: gcvPA; glycine cleavage system P protein (glycine dehydrogenase) subunit 2: gcvPB; dihydrolipoyl dehydrogenase: acoL, lpdA; glycine cleavage system T protein (aminomethyltransferase): gcvT; glycine cleavage system H protein: gcvH (M0696_16520).

Serine biosynthesis, glycerate-3P => serine (module M00020, complete in this genome)
1) 3-Phospho-D-glycerate => 3-Phosphonooxypyruvate. 3-Phospho-D-glycerate + NAD+ <=> 3-Phosphonooxypyruvate + NADH + H+ (R01513, EC 1.1.1.95). Catalysed by D-3-phosphoglycerate dehydrogenase / 2-oxoglutarate reductase: M0696_10040, serA (M0696_11400).
2) 3-Phosphonooxypyruvate => O-Phospho-L-serine. O-Phospho-L-serine + 2-Oxoglutarate <=> 3-Phosphonooxypyruvate + L-Glutamate (R04173, EC 2.6.1.52). Catalysed by phosphoserine aminotransferase: serC (M0696_05640).
3) O-Phospho-L-serine => L-Serine. O-Phospho-L-serine + H2O <=> L-Serine + Orthophosphate (R00582, EC 3.1.3.3). Catalysed by phosphoserine phosphatase: M0696_14495.

Cysteine biosynthesis, serine => cysteine (module M00021, complete in this genome)
1) L-Serine => O-Acetyl-L-serine. L-Serine + Acetyl-CoA <=> O-Acetyl-L-serine + CoA (R00586, EC 2.3.1.30). Catalysed by serine O-acetyltransferase: cysE (M0696_00610).
2) O-Acetyl-L-serine + Hydrogen sulfide => L-Cysteine. O-Acetyl-L-serine + Hydrogen sulfide <=> L-Cysteine + Acetate (R00897, EC 2.5.1.47). Catalysed by cysteine synthase: cysK (M0696_00435), cysK (M0696_14950).

Phosphate acetyltransferase-acetate kinase pathway, acetyl-CoA => acetate (module M00579, complete in this genome)
1) Acetyl-CoA <=> Acetyl phosphate. Acetyl-CoA + Orthophosphate <=> CoA + Acetyl phosphate (R00230, EC 2.3.1.8). Catalysed by phosphate acetyltransferase: pta (M0696_19140).
2) Acetyl phosphate <=> Acetate. ATP + Acetate <=> ADP + Acetyl phosphate (R00315, EC 2.7.2.1). Catalysed by acetate kinase: M0696_14700.

Reductive pentose phosphate cycle (Calvin cycle) (module M00165, partly present)
1) CO2 + D-Ribulose 1,5-bisphosphate => 3-Phospho-D-glycerate. Reaction R00024. No gene is listed for this step.
2) 3-Phospho-D-glycerate <=> 3-Phospho-D-glyceroyl phosphate. Reaction R01512 (M0696_17090), as in step 7 of module M00001.
3) 3-Phospho-D-glyceroyl phosphate <=> D-Glyceraldehyde 3-phosphate. Reaction R01061 (gap, M0696_14535), as in step 6 of module M00001. Alternatively: Reaction R01063 (M0696_14535), as in step 6 of module M00001.
4) D-Glyceraldehyde 3-phosphate <=> Glycerone phosphate. Reaction R01015 (tpiA), as in step 5 of module M00001.
5) D-Glyceraldehyde 3-phosphate + Glycerone phosphate <=> D-Fructose 1,6-bisphosphate. Reaction R01068 (M0696_18875), as in step 4 of module M00001.
6) D-Fructose 1,6-bisphosphate => D-Fructose 6-phosphate. D-Fructose 1,6-bisphosphate + H2O <=> D-Fructose 6-phosphate + Orthophosphate (R00762, EC 3.1.3.11). Catalysed by fructose-1,6-bisphosphatase II: glpX (M0696_18860).
7) D-Fructose 6-phosphate + D-Glyceraldehyde 3-phosphate <=> D-Erythrose 4-phosphate + D-Xylulose 5-phosphate. Reaction R01067 (tkt), as in step 8 of module M00004.
8) D-Erythrose 4-phosphate + Glycerone phosphate => Sedoheptulose 1,7-bisphosphate. Sedoheptulose 1,7-bisphosphate <=> Glycerone phosphate + D-Erythrose 4-phosphate (R01829, EC 4.1.2.13). Catalysed by fructose-bisphosphate aldolase, class II: M0696_18875.
9) From the product of step 7: D-Erythrose 4-phosphate + D-Fructose 6-phosphate <=> Sedoheptulose 7-phosphate + D-Glyceraldehyde 3-phosphate. Reaction R08575 (fsa), as in step 7 of module M00004.
10) From the product of step 8: Sedoheptulose 1,7-bisphosphate => Sedoheptulose 7-phosphate. Reaction R01845. No gene is listed for this step.
11) Sedoheptulose 7-phosphate + D-Glyceraldehyde 3-phosphate <=> D-Ribose 5-phosphate + D-Xylulose 5-phosphate. Reaction R01641 (tkt), as in step 6 of module M00004.
12) D-Ribose 5-phosphate <=> D-Ribulose 5-phosphate. Reaction R01056 (rpiB), as in step 5 of module M00004.
13) From the product of step 11: D-Xylulose 5-phosphate <=> D-Ribulose 5-phosphate. Reaction R01529 (rpe), as in step 4 of module M00004.
14) D-Ribulose 5-phosphate => D-Ribulose 1,5-bisphosphate. Reaction R01523. No gene is listed for this step.

Semi-phosphorylative Entner-Doudoroff pathway, gluconate => glycerate-3P (module M00308, partly present)
1) D-Gluconic acid => 2-Dehydro-3-deoxy-D-gluconate. Reaction R01538. No gene is listed for this step.
2) 2-Dehydro-3-deoxy-D-gluconate => 2-Dehydro-3-deoxy-6-phospho-D-gluconate. ATP + 2-Dehydro-3-deoxy-D-gluconate <=> ADP + 2-Dehydro-3-deoxy-6-phospho-D-gluconate (R01541, EC 2.7.1.45). Catalysed by 2-dehydro-3-deoxygluconokinase: kdgK (M0696_10900).
3) 2-Dehydro-3-deoxy-6-phospho-D-gluconate <=> D-Glyceraldehyde 3-phosphate + Pyruvate (R05605, EC 4.1.2.14). Catalysed by 2-dehydro-3-deoxyphosphogluconate aldolase / (4S)-4-hydroxy-2-oxoglutarate aldolase: eda (M0696_10895).
4) D-Glyceraldehyde 3-phosphate <=> 3-Phospho-D-glyceroyl phosphate. Reaction R01061 (gap, M0696_14535), as in step 6 of module M00001. Alternatively: Reaction R01063 (M0696_14535), as in step 6 of module M00001.
5) 3-Phospho-D-glyceroyl phosphate <=> 3-Phospho-D-glycerate. Reaction R01512 (M0696_17090), as in step 7 of module M00001.

Further reactions
- Acetyl-CoA => Malonyl-CoA. ATP + Acetyl-CoA + HCO3- <=> ADP + Orthophosphate + Malonyl-CoA (R00742, EC 6.4.1.2). Catalysed by acetyl-CoA carboxylase, biotin carboxylase subunit: M0696_09860, accC (M0696_12070); acetyl-CoA carboxylase carboxyl transferase subunit alpha: accA (M0696_14625); acetyl-CoA carboxylase carboxyl transferase subunit beta: accD (M0696_14630); acetyl-CoA carboxylase biotin carboxyl carrier protein: M0696_09855, accB (M0696_12075).
- Propanoyl-CoA => (S)-Methylmalonyl-CoA. ATP + Propanoyl-CoA + HCO3- <=> ADP + Orthophosphate + (S)-Methylmalonyl-CoA (R01859, EC 6.4.1.3). Catalysed by propionyl-CoA carboxylase beta subunit: M0696_11855.
- (S)-Methylmalonyl-CoA => (R)-Methylmalonyl-CoA. (R)-Methylmalonyl-CoA <=> (S)-Methylmalonyl-CoA (R02765, EC 5.1.99.1). Catalysed by methylmalonyl-CoA/ethylmalonyl-CoA epimerase: mce (M0696_11860).
- Crotonoyl-CoA <=> (S)-3-Hydroxybutanoyl-CoA. (S)-3-Hydroxybutanoyl-CoA <=> Crotonoyl-CoA + H2O (R03026, EC 4.2.1.150). Catalysed by short-chain-enoyl-CoA hydratase: M0696_09845.
- (S)-3-Hydroxybutanoyl-CoA <=> Acetoacetyl-CoA. (S)-3-Hydroxybutanoyl-CoA + NAD+ <=> Acetoacetyl-CoA + NADH + H+ (R01975, EC 1.1.1.35). Catalysed by 3-hydroxyacyl-CoA dehydrogenase: M0696_16540.
- Acetoacetyl-CoA <=> Acetyl-CoA. 2 Acetyl-CoA <=> CoA + Acetoacetyl-CoA (R00238, EC 2.3.1.9). Catalysed by acetyl-CoA C-acetyltransferase: M0696_05800, M0696_11985.
- (2S)-Ethylmalonyl-CoA <=> (2R)-Ethylmalonyl-CoA (R09979, EC 5.1.99.1). Catalysed by methylmalonyl-CoA/ethylmalonyl-CoA epimerase: mce.
- Pyruvate => Oxaloacetate. ATP + Pyruvate + HCO3- <=> ADP + Orthophosphate + Oxaloacetate (R00344, EC 6.4.1.1). Catalysed by pyruvate carboxylase: pyc (M0696_08105).
- Hydrogen peroxide => Oxygen. 2 Hydrogen peroxide <=> Oxygen + 2 H2O (R00009, EC 1.11.1.6). Catalysed by catalase: katA (M0696_05015), katX (M0696_19680), M0696_19890.
- Glycine => L-Serine. 5,10-Methylenetetrahydrofolate + Glycine + H2O <=> Tetrahydrofolate + L-Serine (R00945, EC 2.1.2.1). Catalysed by glycine hydroxymethyltransferase: glyA (M0696_18760).
- (S)-Malate <=> Pyruvate. (S)-Malate + NAD+ <=> Pyruvate + CO2 + NADH + H+ (R00214, EC 1.1.1.38). Catalysed by malate dehydrogenase (oxaloacetate-decarboxylating): M0696_11645, maeB (M0696_14635), M0696_14905, malS (M0696_18835).
- Acetate => Acetyl-CoA. ATP + Acetate + CoA <=> AMP + Diphosphate + Acetyl-CoA (R00235, EC 6.2.1.1). Catalysed by acetyl-CoA synthetase: M0696_14745, acsA (M0696_14805).
- 10-Formyltetrahydrofolate => 5,10-Methenyltetrahydrofolate. 5,10-Methenyltetrahydrofolate + H2O <=> 10-Formyltetrahydrofolate + H+ (R01655, EC 3.5.4.9). Catalysed by methylenetetrahydrofolate dehydrogenase (NADP+) / methenyltetrahydrofolate cyclohydrolase: folD (M0696_12055).
- 5,10-Methenyltetrahydrofolate => 5,10-Methylenetetrahydrofolate. 5,10-Methylenetetrahydrofolate + NADP+ <=> 5,10-Methenyltetrahydrofolate + NADPH (R01220, EC 1.5.1.5). Catalysed by methylenetetrahydrofolate dehydrogenase (NADP+) / methenyltetrahydrofolate cyclohydrolase: folD.
- Propanoyl-CoA => Propenoyl-CoA. Electron-transferring flavoprotein + Propanoyl-CoA <=> Reduced electron-transferring flavoprotein + Propenoyl-CoA (R04432, EC 1.3.8.1). Catalysed by butyryl-CoA dehydrogenase: acdA (M0696_18900).
- 3-Oxopropanoate => Acetyl-CoA. 3-Oxopropanoate + CoA + NAD+ <=> Acetyl-CoA + CO2 + NADH + H+ (R00705, EC 1.2.1.18, 1.2.1.27). Catalysed by malonate-semialdehyde dehydrogenase (acetylating) / methylmalonate-semialdehyde dehydrogenase: iolA (M0696_20265).
- 3-Oxopropanoate => Acetyl-CoA. 3-Oxopropanoate + CoA + NADP+ <=> Acetyl-CoA + CO2 + NADPH + H+ (R00706, EC 1.2.1.18). Catalysed by malonate-semialdehyde dehydrogenase (acetylating) / methylmalonate-semialdehyde dehydrogenase: iolA.
- Oxaloacetate => Phosphoenolpyruvate. ATP + Oxaloacetate <=> ADP + Phosphoenolpyruvate + CO2 (R00341, EC 4.1.1.49). Catalysed by phosphoenolpyruvate carboxykinase (ATP): pckA (M0696_15245).
- D-Ribose 5-phosphate <=> 5-Phospho-alpha-D-ribose 1-diphosphate. ATP + D-Ribose 5-phosphate <=> AMP + 5-Phospho-alpha-D-ribose 1-diphosphate (R01049, EC 2.7.6.1). Catalysed by ribose-phosphate pyrophosphokinase: M0696_00315.
- Pyruvate => Acetyl-CoA. Pyruvate + CoA + NAD+ <=> Acetyl-CoA + CO2 + NADH + H+ (R00209, EC 1.2.1.104). Catalysed by pyruvate dehydrogenase E1 component subunit alpha: pdhA (M0696_07960); pyruvate dehydrogenase E1 component subunit beta: pdhB (M0696_07965); dihydrolipoyl dehydrogenase: acoL, lpdA; pyruvate dehydrogenase E2 component (dihydrolipoyllysine-residue acetyltransferase): M0696_04565, pdhC (M0696_07970).
- Butanoyl-CoA => Crotonoyl-CoA. Butanoyl-CoA + FAD <=> FADH2 + Crotonoyl-CoA (R01175, EC 1.3.8.1). Catalysed by butyryl-CoA dehydrogenase: acdA.
- (S)-3-Hydroxybutanoyl-CoA <=> Acetoacetyl-CoA. (S)-3-Hydroxybutanoyl-CoA + NADP+ <=> Acetoacetyl-CoA + NADPH + H+ (R01976, EC 1.1.1.157). Catalysed by 3-hydroxybutyryl-CoA dehydrogenase: M0696_03740, M0696_11980.
- 2-Oxoglutarate => Succinyl-CoA. 2-Oxoglutarate + CoA + NAD+ <=> Succinyl-CoA + CO2 + NADH + H+ (R08549, EC 1.2.1.105). Catalysed by 2-oxoglutarate dehydrogenase E1 component: sucA; dihydrolipoyl dehydrogenase: acoL, lpdA; 2-oxoglutarate dehydrogenase E2 component (dihydrolipoamide succinyltransferase): odhB.
- alpha-D-Glucose 6-phosphate <=> beta-D-Fructose 6-phosphate (R02740, EC 5.3.1.9). Catalysed by glucose-6-phosphate isomerase: M0696_15785.
- L-Serine => Ammonia + Pyruvate. L-Serine <=> Pyruvate + Ammonia (R00220, EC 4.3.1.17, 4.3.1.19). Catalysed by L-serine dehydratase: sdaAB (M0696_08605), sdaAA (M0696_08610); threonine dehydratase: ilvA (M0696_10715).
- Formate => CO2. Formate + NAD+ <=> H+ + CO2 + NADH (R00519, EC 1.17.1.9). Catalysed by formate dehydrogenase major subunit: fdhF (M0696_06650), fdhF (M0696_13595).
- D-Gluconic acid => 6-Phospho-D-gluconate. ATP + D-Gluconic acid <=> ADP + 6-Phospho-D-gluconate (R01737, EC 2.7.1.12). Catalysed by gluconokinase: gntK (M0696_20395).
- Formaldehyde => Formate. Formaldehyde + NAD+ + H2O <=> Formate + NADH + H+ (R00604, EC 1.2.1.46). Catalysed by glutathione-independent formaldehyde dehydrogenase: fdhA (M0696_20485).
- Formaldehyde => Formate. S-(Hydroxymethyl)glutathione + NAD+ <=> S-Formylglutathione + NADH + H+ (R06983, EC 1.1.1.284). Catalysed by S-(hydroxymethyl)glutathione dehydrogenase / alcohol dehydrogenase: M0696_13425.
- Links beta-D-Glucose and D-Glucono-1,5-lactone. beta-D-Glucose + NAD+ <=> D-Glucono-1,5-lactone + NADH + H+ (R01520, EC 1.1.1.47). Catalysed by glucose 1-dehydrogenase: M0696_01635, gdh (M0696_02265).
- Links beta-D-Glucose and D-Glucono-1,5-lactone. beta-D-Glucose + NADP+ <=> D-Glucono-1,5-lactone + NADPH + H+ (R01521, EC 1.1.1.47). Catalysed by glucose 1-dehydrogenase: M0696_01635, gdh.

Modules complete in this genome
- Serine biosynthesis, glycerate-3P => serine (M00020)
- Cysteine biosynthesis, serine => cysteine (M00021)
- Formaldehyde assimilation, ribulose monophosphate pathway (M00345)
- Citrate cycle, first carbon oxidation, oxaloacetate => 2-oxoglutarate (M00010)
- Citrate cycle, second carbon oxidation, 2-oxoglutarate => oxaloacetate (M00011)
- Glycolysis, core module involving three-carbon compounds (M00002)
- Pentose phosphate pathway (Pentose phosphate cycle) (M00004)
- PRPP biosynthesis, ribose-5P => PRPP (M00005)
- Pentose phosphate pathway, oxidative phase, glucose-6P => ribulose-5P (M00006)
- Glycolysis (Embden-Meyerhof pathway), glucose => pyruvate (M00001)
- Pentose phosphate pathway, non-oxidative phase, fructose-6P => ribose-5P (M00007)
- Citrate cycle (TCA cycle, Krebs cycle) (M00009)
- Glycine cleavage system (M00621)
- Phosphate acetyltransferase-acetate kinase pathway, acetyl-CoA => acetate (M00579)
- Pyruvate oxidation, pyruvate => acetyl-CoA (M00307)
- Methylcitrate cycle (M00982)
